One subsystem of 392828.3 (emmamglass/ProbioticsAndWomensHealth), a genome-scale metabolic model of Actinomadura chibensis: 24 reactions and 71 genes.
The model file names no subsystems; reactions are grouped by the subsystem or pathway that their identifiers have in BiGG, VMH, KEGG or MetaCyc, so a group may be only a fragment of its pathway.
The model names genes by KEGG entries, such as lfs:HFV01_11885. These are probably homologs, not this organism's own genes.

reaction | equation | compartment | EC | gene rule | PMID
(S)-1-Pyrroline-5-Carboxylate:Nadp+ Oxidoreductase | 1-Pyrroline-5-carboxylate + 2 H2O + NADP ⇌ NADPH + L-Glutamate + H+ | cytosol | 1.5.1.12 | lfs:HFV01_11885 or actw:F7P10_31935 or ges:VT84_04525 or actw:F7P10_25870 | -
Glucosamine--Fructose-6-Phosphate Aminotransferase (Isomerizing) | L-Glutamine + D-fructose-6-phosphate ⇌ D-Glucosamine phosphate + L-Glutamate | cytosol | 2.6.1.16 | cyn:Cyan7425_4894 or actw:F7P10_25330 or actw:F7P10_25800 or mcg:GL4_1907 or tcu:Tcur_0831 or lyd:D7I47_04750 | -
1-Pyrroline-5-Carboxylate Dehydrogenase | 2 H2O + NAD + 1-Pyrroline-5-carboxylate ⇌ NADH + L-Glutamate + H+ | cytosol | 1.5.1.12 | lfs:HFV01_11885 or actw:F7P10_31935 or ges:VT84_04525 or actw:F7P10_25870 | -
Gaba Transaminase | 2-Oxoglutarate + GABA ⇌ L-Glutamate + 4-Oxobutanoate | cytosol | 2.6.1.19 | actw:F7P10_04730 or sro:Sros_1947 or actw:F7P10_15160 | -
2-oxoglutarate-glutamate aminotransferase | 2-Oxoglutarate + L-Aspartate ⇌ L-Glutamate + Oxaloacetate | cytosol | 2.6.1.1 | actw:F7P10_40545 or actw:F7P10_24810 | -
GOGAT | NADP + 2 L-Glutamate ⇌ NADPH + 2-Oxoglutarate + L-Glutamine + H+ | cytosol | 1.4.1.13 | pje:CRM71_09515 or actw:F7P10_37330 or actw:F7P10_37325 or fno:Fnod_1736 or dko:I596_2120 | -
2-Oxoglutaramate amidohydrolase | 2-Oxoglutaramate + H2O ⇌ NH3 + 2-Oxoglutarate | cytosol | 3.5.1.-, 3.5.1.111, 3.5.1.3 | sted:SPTER_16400 or hgn:E6W36_08880 or ag:CAD47935 or metz:METMT2_0184 | -
Glutamate Dehydrogenase 2 | H2O + NADP + L-Glutamate ⇌ NADPH + NH3 + 2-Oxoglutarate + H+ | cytosol | 1.4.1.3, 1.4.1.4 | pje:CRM71_09515 or actw:F7P10_37330 or actw:F7P10_37325 or actw:F7P10_41430 or kal:KALB_2840 or pcay:FRD00_11115 or fno:Fnod_1736 or dko:I596_2120 or mbj:KQ51_01037 | -
L-Glutamate:NAD+ oxidoreductase (deaminating) | H2O + NAD + L-Glutamate ⇌ NADH + NH3 + 2-Oxoglutarate + H+ | cytosol | 1.4.1.2, 1.4.1.3, 1.4.1.4 | kal:KALB_2840 or actw:F7P10_25890 or pcay:FRD00_11115 | -
ALT | 2-Oxoglutarate + L-Alanine ⇌ Pyruvate + L-Glutamate | cytosol | 2.6.1.2 | actw:F7P10_07755 | -
L-Alanine:NAD+ oxidoreductase (deaminating) | H2O + NAD + L-Alanine ⇌ NADH + NH3 + Pyruvate + H+ | cytosol | 1.4.1.1 | scya:EJ357_39660 or actw:F7P10_04490 or actw:F7P10_36000 | -
Glutamate-Ammonia Ligase | ATP + NH3 + L-Glutamate → ADP + Phosphate + L-Glutamine + H+ | cytosol | 6.3.1.2 | actw:F7P10_06845 or actw:F7P10_03965 or actw:F7P10_36135 or actw:F7P10_36120 or kphy:AOZ06_35735 or pla:Plav_1637 | -
GLUN | H2O + L-Glutamine → NH3 + L-Glutamate | cytosol | 3.5.1.2, 3.5.1.38, 6.3.5.4 | haxi:HAALTHF_04080n or actw:F7P10_36660 or actw:F7P10_36655 or bri:FDF13_00640 or metr:BSY238_2882 or dex:HWD60_17705 | -
GLUDC | L-Glutamate + H+ → CO2 + GABA | cytosol | 4.1.1.15 | sct:SCAT_p0577 | -
AS | H2O + ATP + L-Aspartate + L-Glutamine → PPi + AMP + L-Glutamate + 2 H+ + L-Asparagine | cytosol | 6.3.5.4 | noa:BKM31_06000 or strt:A8713_30330 or hlc:CHINAEXTREME09590 | -
ASNN | L-Asparagine + H2O → L-Aspartate + NH3 | cytosol | 3.5.1.1, 3.5.1.38 | bsau:DWV08_15835 or lec:LGMK_02530 or oan:Oant_0630 or slau:SLA_1544 or rub:GBA63_03915 | -
Aspartate Racemase | L-Aspartate ⇌ D-Aspartate | cytosol | 5.1.1.13 | noa:BKM31_41240 | -
L-ASPARTATE-OXIDASE-RXN | H2O + O2 + L-Aspartate → NH3 + H2O2 + Oxaloacetate | cytosol | 1.4.3.16, 1.4.3.2 | nad:NCTC11293_06026 or actw:F7P10_16665 | -
2-Oxosuccinamate amidohydrolase | 2-Oxosuccinamate + H2O ⇌ NH3 + Oxaloacetate | cytosol | 3.5.1.-, 3.5.1.3 | sted:SPTER_16400 or hgn:E6W36_08880 or metz:METMT2_0184 | -
ARGSS | ATP + L-Aspartate + Citrulline → PPi + AMP + 2 H+ + L-Argininosuccinate | cytosol | 6.3.4.5 | tcu:Tcur_2157 | -
2-(Nomega-L-arginino)succinate arginine-lyase (fumarate-forming) | L-Argininosuccinate ⇌ L-Arginine + Fumarate | cytosol | 4.3.2.1 | sxi:SXIM_52650 or boc:BG90_5369 or cbol:CGC65_22565 or actw:F7P10_40395 | -
L-Aspartate ammonia-lyase | L-Aspartate ⇌ NH3 + Fumarate | cytosol | 3.5.1.38, 4.3.1.1 | ial:IALB_2646 | -
Succinate-Semialdehyde Dehydrogenase (Nad(P)+) | 4-Oxobutanoate + H2O + NADP ⇌ NADPH + Succinate + 2 H+ | cytosol | 1.2.1.16, 1.2.1.79 | six:BSY16_5815 or kphy:AOZ06_30280 or pfla:Pflav_083900 or actw:F7P10_25465 or actw:F7P10_41340 or ntp:CRH09_32495 or bpe:BP0919 or src:M271_39180 | -
Succinate-semialdehyde dehydrogenase | H2O + NAD + 4-Oxobutanoate ⇌ NADH + Succinate + 2 H+ | cytosol | 1.2.1.16, 1.2.1.24 | six:BSY16_5815 or kphy:AOZ06_30280 or pfla:Pflav_083900 or actw:F7P10_25465 or actw:F7P10_41340 or ntp:CRH09_32495 or bpe:BP0919 or src:M271_39180 | -

Genes: cyn:Cyan7425_4894, actw:F7P10_25330, actw:F7P10_25800, mcg:GL4_1907, tcu:Tcur_0831, lyd:D7I47_04750, bsau:DWV08_15835, lec:LGMK_02530, oan:Oant_0630, slau:SLA_1544, rub:GBA63_03915, lfs:HFV01_11885, actw:F7P10_31935, ges:VT84_04525, actw:F7P10_25870, sted:SPTER_16400, hgn:E6W36_08880, metz:METMT2_0184, ag:CAD47935, six:BSY16_5815, kphy:AOZ06_30280, pfla:Pflav_083900, actw:F7P10_25465, actw:F7P10_41340, ntp:CRH09_32495, bpe:BP0919, src:M271_39180, haxi:HAALTHF_04080n, actw:F7P10_36660, actw:F7P10_36655, bri:FDF13_00640, metr:BSY238_2882, dex:HWD60_17705, actw:F7P10_04730, sro:Sros_1947, actw:F7P10_15160, actw:F7P10_40545, actw:F7P10_24810, pje:CRM71_09515, actw:F7P10_37330, actw:F7P10_37325, fno:Fnod_1736, dko:I596_2120, actw:F7P10_41430, kal:KALB_2840, pcay:FRD00_11115, mbj:KQ51_01037, actw:F7P10_06845, actw:F7P10_03965, actw:F7P10_36135, actw:F7P10_36120, kphy:AOZ06_35735, pla:Plav_1637, noa:BKM31_06000, strt:A8713_30330, hlc:CHINAEXTREME09590, noa:BKM31_41240, actw:F7P10_25890, sxi:SXIM_52650, boc:BG90_5369, cbol:CGC65_22565, actw:F7P10_40395, actw:F7P10_07755, nad:NCTC11293_06026, actw:F7P10_16665, scya:EJ357_39660, actw:F7P10_04490, actw:F7P10_36000, sct:SCAT_p0577, tcu:Tcur_2157, ial:IALB_2646

Subsystem: Alanine, aspartate and glutamate metabolism